Cardiolipin Biosynthesis CL(18:1(9Z)/18:1(9Z)/19:0cycw7/16:0) (SMP0674200)

Organism: Pseudomonas aeruginosa (strain ATCC 15692 / PAO1 / 1C / PRS 101 / LMG 12228)
Category: Metabolite Pathway / Metabolic
Propagated by homology from SMP0642476

Summary
Phospholipids are membrane components in E. coli. The major phospholipids of E. coli are phosphatidylethanolamine, phosphatidylglycerol, and cardiolipin. All phospholipids contain sn-glycerol-3-phosphate esterified with fatty acids at the sn-1 and sn-2 positions. The reaction starts from a glycerone phosphate (dihydroxyacetone phosphate) produced in glycolysis. The glycerone phosphate is transformed into an sn-glycerol 3-phosphate (glycerol 3 phosphate) by NADPH-driven glycerol-3-phosphate dehydrogenase. sn-Glycerol 3-phosphate is transformed to a 1-acyl-sn-glycerol 3-phosphate (lysophosphatidic acid). This can be achieved by an sn-glycerol-3-phosphate acyltransferase that interacts either with a long-chain acyl-CoA or with an acyl-[acp]. The 1-acyl-sn-glycerol 3-phosphate is transformed into a 1,2-diacyl-sn-glycerol 3-phosphate (phosphatidic acid) through a 1-acylglycerol-3-phosphate O-acyltransferase. This compound is then converted into a CPD-diacylglycerol through a CTP phosphatidate cytididyltransferase. CPD-diacylglycerol can be transformed either into an L-1-phosphatidylserine or an L-1-phosphatidylglycerol-phosphate through a phosphatidylserine synthase or a phosphatidylglycerophosphate synthase, respectively. The L-1-phosphatidylserine transforms into L-1-phosphatidylethanolamine through a phosphatidylserine decarboxylase. On the other hand, L-1-phosphatidylglycerol-phosphate gets transformed into an L-1-phosphatidyl-glycerol through a phosphatidylglycerophosphatase. These 2 products combine to produce a cardiolipin and an ethanolamine. The L-1 phosphatidyl-glycerol can also interact with cardiolipin synthase resulting in a glycerol and a cardiolipin.